One subsystem of v1 (niazchebuet/mazie_CH), a genome-scale metabolic model of Zea mays: 9 reactions and 7 genes.
The model file names no subsystems; reactions are grouped by the subsystem or pathway that their identifiers have in BiGG, VMH, KEGG or MetaCyc, so a group may be only a fragment of its pathway.

1. rxn03677
   CO2 + Bis(4'-Chlorophenyl)Methane -> Bis(4'-Chlorophenyl)Acetate  ( Bundle sheath plastid)
   Genes: GRMZM2G042269

2. rxn03677
   CO2 + Bis(4'-Chlorophenyl)Methane -> Bis(4'-Chlorophenyl)Acetate  ( Mesophyll plastid)
   Genes: GRMZM2G042269

3. rxn03567
   NAD + Cis-2,3-Dihydrodiol 1,1,1-Trichloro-2,2-Bis(4'-Chlorophenyl)Ethane -> NADH + H+ + 2,3-Dihydroxy 1,1,1-Trichloro-2,2-Bis(4'-Chlorophenyl)Ethane  ( Mesophyll plastid)
   Genes: LOC100283007 or AC226235.2_FG001 or LOC100283007 or LOC100191179 or LOC100283007 or LOC103650598 or AC226235.2_FG001 or LOC100191179 or AC226235.2_FG001 or LOC103650598 or LOC100191179 or LOC103650598

4. rxn03570
   Oxygen + 2,3-Dihydroxy 1,1,1-Trichloro-2,2-Bis(4'-Chlorophenyl)Ethane <-> 6-Oxo-2-Hydroxy-7-(4'-Chlorophenyl)-3,8,8,8-Tetrachloroocta-2E,4E-Dienoate  ( Mesophyll plastid)
   Genes: GRMZM2G062056

5. rxn03568
   NADP + Cis-2,3-Dihydrodiol 1,1,1-Trichloro-2,2-Bis(4'-Chlorophenyl)Ethane -> H+ + NADPH + 2,3-Dihydroxy 1,1,1-Trichloro-2,2-Bis(4'-Chlorophenyl)Ethane  ( Mesophyll plastid)
   Genes: LOC100283007 or AC226235.2_FG001 or LOC100283007 or LOC100191179 or LOC100283007 or LOC103650598 or AC226235.2_FG001 or LOC100191179 or AC226235.2_FG001 or LOC103650598 or LOC100191179 or LOC103650598

6. rxn03785
   Oxygen + Ddt -> Cis-2,3-Dihydrodiol 1,1,1-Trichloro-2,2-Bis(4'-Chlorophenyl)Ethane  ( Bundle sheath plastid)
   Genes: GRMZM2G410515

7. rxn03567
   NAD + Cis-2,3-Dihydrodiol 1,1,1-Trichloro-2,2-Bis(4'-Chlorophenyl)Ethane -> H+ + NADH + 2,3-Dihydroxy 1,1,1-Trichloro-2,2-Bis(4'-Chlorophenyl)Ethane  ( Bundle sheath plastid)
   Genes: LOC100283007 or AC226235.2_FG001 or LOC100283007 or LOC100191179 or LOC100283007 or LOC103650598 or AC226235.2_FG001 or LOC100191179 or AC226235.2_FG001 or LOC103650598 or LOC100191179 or LOC103650598

8. rxn03570
   Oxygen + 2,3-Dihydroxy 1,1,1-Trichloro-2,2-Bis(4'-Chlorophenyl)Ethane <-> 6-Oxo-2-Hydroxy-7-(4'-Chlorophenyl)-3,8,8,8-Tetrachloroocta-2E,4E-Dienoate  ( Bundle sheath plastid)
   Genes: GRMZM2G062056

9. rxn03568
   NADP + Cis-2,3-Dihydrodiol 1,1,1-Trichloro-2,2-Bis(4'-Chlorophenyl)Ethane -> H+ + NADPH + 2,3-Dihydroxy 1,1,1-Trichloro-2,2-Bis(4'-Chlorophenyl)Ethane  ( Bundle sheath plastid)
   Genes: LOC100283007 or AC226235.2_FG001 or LOC100283007 or LOC100191179 or LOC100283007 or LOC103650598 or AC226235.2_FG001 or LOC100191179 or AC226235.2_FG001 or LOC103650598 or LOC100191179 or LOC103650598

Subsystem: DDT degradation